Pyruvate metabolism in Saccharomyces cerevisiae S288C
Subsystem of The Consensus Genome-Scale Metabolic Model of Yeast (cumbof/muODE), a genome-scale metabolic model of Saccharomyces cerevisiae S288C. It holds 24 reactions and 28 genes.

- acetate + ATP + coenzyme A -> acetyl-CoA + AMP + diphosphate in the cytoplasm. acetyl-CoA synthetase (EC 6.2.1.1), encoded by ACS1 or ACS2. PMID 8910545.
- acetyl-CoA + glyoxylate + H2O -> (S)-malate + coenzyme A + H+ in the cytoplasm. malate synthase (EC 2.3.3.9), encoded by DAL7 or MLS1.
- acetate + ATP + coenzyme A -> acetyl-CoA + AMP + diphosphate in the nucleus. acetyl-CoA synthetase nuclear (EC 6.2.1.1), encoded by ACS2. PMID 16857587.
- 2-oxoglutarate + acetyl-CoA + H2O -> coenzyme A + H+ + homocitrate in the nucleus. homocitrate synthase (EC 2.3.3.14), encoded by LYS21 or LYS20. MetaNetX ID curated (PR #220)
- acetaldehyde + H2O + NADP(+) -> acetate + 2 H+ + NADPH in the mitochondrion. aldehyde dehydrogenase (acetylaldehyde, NADP) (EC 1.2.1.5), encoded by ALD5 or ALD4. PMID 15256563.
- acetate + ATP + coenzyme A -> acetyl-CoA + AMP + diphosphate in the mitochondrion. acetyl-CoA synthetase (EC 6.2.1.1), encoded by ACS1.
- acetyl-CoA + H2O -> acetate + coenzyme A + H+ in the mitochondrion. acetyl-CoA hydrolase (EC 3.1.2.1), encoded by ACH1.
- acetate + succinyl-CoA <-> acetyl-CoA + succinate in the mitochondrion. succinyl-CoA:acetate CoA transferase (EC 3.1.2.1), encoded by ACH1. PMID 19298859.
- 2-oxoglutarate + acetyl-CoA + H2O -> coenzyme A + H+ + homocitrate in the mitochondrion. homocitrate synthase (EC 2.3.3.14), encoded by LYS21 or LYS20. MetaNetX ID curated (PR #220)
- (R)-S-lactoylglutathione + H2O -> (R)-lactate + glutathione + H+ in the mitochondrion. hydroxyacylglutathione hydrolase (EC 3.1.2.6), encoded by GLO4.
- (R)-lactate + 2 ferricytochrome c -> 2 ferrocytochrome c + pyruvate in the mitochondrion. (R)-lactate:ferricytochrome-c 2-oxidoreductase (EC 1.1.2.4, 1.1.99.-), encoded by (DLD2 and CYC7) or (DLD2 and CYC1). MetaNetX ID curated (PR #220)
- pyruvate + 2-hydroxyglutarate -> (R)-lactate + 2-oxoglutarate in the mitochondrion. (R)-2-hydroxyglutarate:pyruvate oxidoreductase (EC 1.1.99.40), encoded by DLD2 or DLD3.
- acetyl-CoA + glyoxylate + H2O -> (S)-malate + coenzyme A + H+ in the peroxisome. malate synthase (EC 2.3.3.9), encoded by MLS1. PMID 11846793.
- (S)-malate + NAD -> carbon dioxide + NADH + pyruvate in the mitochondrion. malic enzyme (NAD) (EC 1.1.1.38), encoded by MAE1. PMID 9603875, 15491864, 22851014.
- (S)-malate + NADP(+) -> carbon dioxide + NADPH + pyruvate in the mitochondrion. malic enzyme (NADP) (EC 1.1.1.38), encoded by MAE1. PMID 9603875, 15491864, 22851014.
- (R)-lactate [cytoplasm] + 2 ferricytochrome c [mitochondrion] -> 2 ferrocytochrome c [mitochondrion] + pyruvate [cytoplasm]. (R)-lactate:ferricytochrome-c 2-oxidoreductase (EC 1.1.2.4, 1.1.99.-), encoded by (DLD1 and CYC7) or (DLD1 and CYC1) or (CYC7 and DLD3) or (DLD3 and CYC1). MetaNetX ID curated (PR #220)
- ATP + bicarbonate + pyruvate -> ADP + H+ + oxaloacetate + phosphate in the cytoplasm. pyruvate carboxylase (EC 6.4.1.1), encoded by PYC2 or PYC1.
- H+ + oxaloacetate -> carbon dioxide + pyruvate in the cytoplasm. oxaloacetate carboxy-lyase (pyruvate-forming) (EC 4.1.3.17, 4.1.1.3), encoded by YER010C. added after new annotation (PR #142)
- (S)-lactate [cytoplasm] + 2 ferricytochrome c [mitochondrion] -> 2 ferrocytochrome c [mitochondrion] + pyruvate [cytoplasm]. (S)-lactate:ferricytochrome-c 2-oxidoreductase (EC 1.1.2.3), encoded by (CYC7 and CYB2) or (CYC1 and CYB2). MetaNetX ID curated (PR #220)
- (R)-S-lactoylglutathione + H2O -> (R)-lactate + glutathione + H+ in the cytoplasm. hydroxyacylglutathione hydrolase (EC 3.1.2.6), encoded by GLO2.
- (R)-lactate + H+ <-> H2O + methylglyoxal in the cytoplasm. (R)-lactate hydro-lyase (EC 4.2.1.130), encoded by HSP31 or SNO4 or HSP33 or HSP32. added after new annotation (PR #142)
- H+ + methylglyoxal + NADPH -> (S)-lactaldehyde + NADP(+) in the cytoplasm. L-lactaldehyde:NADP+ 1-oxidoreductase (EC 1.1.1.-, 1.1.1.21, 1.1.1.265, 1.1.1.283), encoded by GRE3 or GRE2. PMID 12722185.
- (S)-lactaldehyde + H2O + NAD -> (S)-lactate + 2 H+ + NADH in the cytoplasm. lactaldehyde dehydrogenase, encoded by GRE2. PMID 3908097.
- glutathione + methylglyoxal -> (R)-S-lactoylglutathione in the cytoplasm. lactoylglutathione lyase (EC 4.4.1.5), encoded by GLO1.

Genes: DLD1, CYC7, CYC1, DLD3, DLD2, CYB2, ACH1, ACS1, ACS2, ALD5, ALD4, LYS21, LYS20, GLO2, GLO4, GRE3, GRE2, GLO1, DAL7, MLS1, MAE1, PYC2, PYC1, YER010C, HSP31, SNO4, HSP33, HSP32